SRR9222392.asm1 (Gibbons-Lab/2021_microbiome_course_data): Transport, solvent extrusion
Organism: an organism or community that the file does not name
3 reactions and 1 gene.
The model file names no subsystems; reactions are grouped by the subsystem or pathway that their identifiers have in BiGG, VMH, KEGG or MetaCyc, so a group may be only a fragment of its pathway.

1. Chloramphenicol extrusion via ABC system
   ATP [cytosol] + Chloramphenicol [cytosol] + H2O [cytosol] -> ADP [cytosol] + Chloramphenicol [extracellular space] + H+ [cytosol] + Phosphate [cytosol]
   Genes: k79_878_83

2. Indole 3 acetic acid export  periplasm
   H+ [periplasm] + Indole 3 acetate [cytosol] -> H+ [cytosol] + Indole 3 acetate [periplasm]

3. Phenylethanol extrusiont via ABC system
   ATP [cytosol] + H2O [cytosol] + Phenylethyl alcohol [cytosol] -> ADP [cytosol] + H+ [cytosol] + Phenylethyl alcohol [extracellular space] + Phosphate [cytosol]
   Genes: k79_878_83